A KEGG organism pathway
Organism: Nonlabens tegetincola (Prokaryotes > Bacteria > Bacteroidota > Nonlabens)
Projected from a reference pathway through KEGG orthologs, so not all of it need apply to this organism.
Only part of this genome's gene assignments is listed here. (part 1 of 2)

Reaction sequence 1 (genes listed for only part of it):
(1) Acetyl-[acyl-carrier protein] + Malonyl-[acyl-carrier protein] <=> Acetoacetyl-[acp]. Acetyl-[acyl-carrier protein] + Malonyl-[acyl-carrier protein] <=> Acetoacetyl-[acp] + CO2 + Acyl-carrier protein (R04355, EC 2.3.1.179). Catalysed by 3-oxoacyl-[acyl-carrier-protein] synthase II: BST91_12070.
(2) Acetoacetyl-[acp] <=> (3R)-3-Hydroxybutanoyl-[acyl-carrier protein]. Reaction R04533.
(3) (3R)-3-Hydroxybutanoyl-[acyl-carrier protein] <=> But-2-enoyl-[acyl-carrier protein]. Reaction R04428.
(4) But-2-enoyl-[acyl-carrier protein] <=> Butyryl-[acp]. Butyryl-[acp] + NAD+ <=> But-2-enoyl-[acyl-carrier protein] + NADH + H+ (R04429, EC 1.3.1.9). Catalysed by enoyl-[acyl-carrier protein] reductase I: BST91_06965. Alternatively: Butyryl-[acp] + NADP+ <=> But-2-enoyl-[acyl-carrier protein] + NADPH + H+ (R04430, EC 1.3.1.10). Catalysed by enoyl-[acyl-carrier protein] reductase I: BST91_06965.
(5) Butyryl-[acp] + Malonyl-[acyl-carrier protein] <=> 3-Oxohexanoyl-[acp]. Butyryl-[acp] + Malonyl-[acyl-carrier protein] <=> 3-Oxohexanoyl-[acp] + CO2 + Acyl-carrier protein (R04952, EC 2.3.1.179). Catalysed by 3-oxoacyl-[acyl-carrier-protein] synthase II: BST91_12070.
(6) 3-Oxohexanoyl-[acp] <=> (3R)-3-Hydroxyhexanoyl-[acyl-carrier protein]. Reaction R04953.
(7) (3R)-3-Hydroxyhexanoyl-[acyl-carrier protein] <=> trans-Hex-2-enoyl-[acp]. Reaction R04954.
(8) trans-Hex-2-enoyl-[acp] <=> Hexanoyl-[acp]. Hexanoyl-[acp] + NAD+ <=> trans-Hex-2-enoyl-[acp] + NADH + H+ (R04955, EC 1.3.1.9). Catalysed by enoyl-[acyl-carrier protein] reductase I: BST91_06965. Alternatively: Hexanoyl-[acp] + NADP+ <=> trans-Hex-2-enoyl-[acp] + NADPH + H+ (R04956, EC 1.3.1.10). Catalysed by enoyl-[acyl-carrier protein] reductase I: BST91_06965.
(9) Hexanoyl-[acp] + Malonyl-[acyl-carrier protein] <=> 3-Oxooctanoyl-[acp]. Hexanoyl-[acp] + Malonyl-[acyl-carrier protein] <=> 3-Oxooctanoyl-[acp] + CO2 + Acyl-carrier protein (R04957, EC 2.3.1.179). Catalysed by 3-oxoacyl-[acyl-carrier-protein] synthase II: BST91_12070.
(10) 3-Oxooctanoyl-[acp] <=> (3R)-3-Hydroxyoctanoyl-[acyl-carrier protein]. Reaction R04536.
(11) (3R)-3-Hydroxyoctanoyl-[acyl-carrier protein] <=> trans-Oct-2-enoyl-[acp]. Reaction R04537.
(12) trans-Oct-2-enoyl-[acp] <=> Octanoyl-[acp]. Octanoyl-[acp] + NAD+ <=> trans-Oct-2-enoyl-[acp] + NADH + H+ (R04958, EC 1.3.1.9). Catalysed by enoyl-[acyl-carrier protein] reductase I: BST91_06965. Alternatively: Octanoyl-[acp] + NADP+ <=> trans-Oct-2-enoyl-[acp] + NADPH + H+ (R04959, EC 1.3.1.10). Catalysed by enoyl-[acyl-carrier protein] reductase I: BST91_06965.
(13) Octanoyl-[acp] + Malonyl-[acyl-carrier protein] <=> 3-Oxodecanoyl-[acp]. Octanoyl-[acp] + Malonyl-[acyl-carrier protein] <=> 3-Oxodecanoyl-[acp] + CO2 + Acyl-carrier protein (R04960, EC 2.3.1.179). Catalysed by 3-oxoacyl-[acyl-carrier-protein] synthase II: BST91_12070.
(14) 3-Oxodecanoyl-[acp] <=> (3R)-3-Hydroxydecanoyl-[acyl-carrier protein]. Reaction R04534.
(15) (3R)-3-Hydroxydecanoyl-[acyl-carrier protein] <=> trans-Dec-2-enoyl-[acp]. Reaction R04535.
(16) trans-Dec-2-enoyl-[acp] <=> Decanoyl-[acp]. Decanoyl-[acp] + NAD+ <=> trans-Dec-2-enoyl-[acp] + NADH + H+ (R04961, EC 1.3.1.9). Catalysed by enoyl-[acyl-carrier protein] reductase I: BST91_06965. Alternatively: Decanoyl-[acp] + NADP+ <=> trans-Dec-2-enoyl-[acp] + NADPH + H+ (R04962, EC 1.3.1.10). Catalysed by enoyl-[acyl-carrier protein] reductase I: BST91_06965.
(17) Decanoyl-[acp] + Malonyl-[acyl-carrier protein] <=> 3-Oxododecanoyl-[acp]. Decanoyl-[acp] + Malonyl-[acyl-carrier protein] <=> 3-Oxododecanoyl-[acp] + CO2 + Acyl-carrier protein (R04963, EC 2.3.1.179). Catalysed by 3-oxoacyl-[acyl-carrier-protein] synthase II: BST91_12070.
(18) 3-Oxododecanoyl-[acp] <=> (3R)-3-Hydroxydodecanoyl-[acyl-carrier protein]. Reaction R04964.
(19) (3R)-3-Hydroxydodecanoyl-[acyl-carrier protein] <=> trans-Dodec-2-enoyl-[acp]. Reaction R04965.
(20) trans-Dodec-2-enoyl-[acp] <=> Dodecanoyl-[acyl-carrier protein]. Dodecanoyl-[acyl-carrier protein] + NAD+ <=> trans-Dodec-2-enoyl-[acp] + NADH + H+ (R04724, EC 1.3.1.9). Catalysed by enoyl-[acyl-carrier protein] reductase I: BST91_06965. Alternatively: Dodecanoyl-[acyl-carrier protein] + NADP+ <=> trans-Dodec-2-enoyl-[acp] + NADPH + H+ (R04725, EC 1.3.1.10). Catalysed by enoyl-[acyl-carrier protein] reductase I: BST91_06965.
(21) Dodecanoyl-[acyl-carrier protein] + Malonyl-[acyl-carrier protein] <=> 3-Oxotetradecanoyl-[acp]. Dodecanoyl-[acyl-carrier protein] + Malonyl-[acyl-carrier protein] <=> 3-Oxotetradecanoyl-[acp] + CO2 + Acyl-carrier protein (R04726, EC 2.3.1.179). Catalysed by 3-oxoacyl-[acyl-carrier-protein] synthase II: BST91_12070.
(22) 3-Oxotetradecanoyl-[acp] <=> (3R)-3-Hydroxytetradecanoyl-[acyl-carrier protein]. Reaction R04566.
(23) (3R)-3-Hydroxytetradecanoyl-[acyl-carrier protein] <=> trans-Tetradec-2-enoyl-[acp]. Reaction R04568.
(24) trans-Tetradec-2-enoyl-[acp] <=> Tetradecanoyl-[acp]. Tetradecanoyl-[acp] + NAD+ <=> trans-Tetradec-2-enoyl-[acp] + NADH + H+ (R04966, EC 1.3.1.9). Catalysed by enoyl-[acyl-carrier protein] reductase I: BST91_06965. Alternatively: Tetradecanoyl-[acp] + NADP+ <=> trans-Tetradec-2-enoyl-[acp] + NADPH + H+ (R04967, EC 1.3.1.10). Catalysed by enoyl-[acyl-carrier protein] reductase I: BST91_06965.
(25) Tetradecanoyl-[acp] + Malonyl-[acyl-carrier protein] <=> 3-Oxohexadecanoyl-[acp]. Tetradecanoyl-[acp] + Malonyl-[acyl-carrier protein] <=> 3-Oxohexadecanoyl-[acp] + CO2 + Acyl-carrier protein (R04968, EC 2.3.1.179). Catalysed by 3-oxoacyl-[acyl-carrier-protein] synthase II: BST91_12070.
(26) 3-Oxohexadecanoyl-[acp] <=> (3R)-3-Hydroxypalmitoyl-[acyl-carrier protein]. Reaction R04543.
(27) (3R)-3-Hydroxypalmitoyl-[acyl-carrier protein] <=> trans-Hexadec-2-enoyl-[acp]. Reaction R04544.
(28) trans-Hexadec-2-enoyl-[acp] <=> Hexadecanoyl-[acp]. Hexadecanoyl-[acp] + NAD+ <=> trans-Hexadec-2-enoyl-[acp] + NADH + H+ (R04969, EC 1.3.1.9). Catalysed by enoyl-[acyl-carrier protein] reductase I: BST91_06965. Alternatively: Hexadecanoyl-[acp] + NADP+ <=> trans-Hexadec-2-enoyl-[acp] + NADPH + H+ (R04970, EC 1.3.1.10). Catalysed by enoyl-[acyl-carrier protein] reductase I: BST91_06965.

Reaction sequence 2:
(1) D-Glucose 1-phosphate <=> dTDP-glucose. dTTP + D-Glucose 1-phosphate <=> Diphosphate + dTDP-glucose (R02328, EC 2.7.7.24). Catalysed by glucose-1-phosphate thymidylyltransferase: BST91_03930, BST91_10770.
(2) dTDP-glucose <=> dTDP-4-oxo-6-deoxy-D-glucose. dTDP-glucose <=> dTDP-4-oxo-6-deoxy-D-glucose + H2O (R06513, EC 4.2.1.46). Catalysed by dTDP-glucose 4,6-dehydratase: BST91_03925, BST91_11940.
(3) dTDP-4-oxo-6-deoxy-D-glucose <=> dTDP-4-dehydro-beta-L-rhamnose (R06514, EC 5.1.3.13). Catalysed by dTDP-4-dehydrorhamnose 3,5-epimerase: BST91_11120.
(4) dTDP-4-dehydro-beta-L-rhamnose <=> dTDP-L-rhamnose. dTDP-L-rhamnose + NADP+ <=> dTDP-4-dehydro-beta-L-rhamnose + NADPH + H+ (R02777, EC 1.1.1.133). Catalysed by dTDP-4-dehydrorhamnose reductase: BST91_11125.

Reaction sequence 3 (genes listed for only part of it):
(1) Oxaloacetate + Acetyl-CoA <=> Citrate. Reaction R00351.
(2) Citrate <=> Isocitrate. Reaction R01325 then R01900 or R01324.
(3) Isocitrate <=> 2-Oxoglutarate. Isocitrate + NADP+ <=> Oxalosuccinate + NADPH + H+ (R01899, EC 1.1.1.42). Catalysed by isocitrate dehydrogenase: BST91_06470. Then: Oxalosuccinate <=> 2-Oxoglutarate + CO2 (R00268, EC 1.1.1.42). Catalysed by isocitrate dehydrogenase: BST91_06470. Alternatively: Isocitrate + NADP+ <=> 2-Oxoglutarate + CO2 + NADPH + H+ (R00267, EC 1.1.1.42). Catalysed by isocitrate dehydrogenase: BST91_06470.

Reaction sequence 4:
(1) UDP-N-acetyl-alpha-D-glucosamine <=> UDP-N-acetyl-D-mannosamine (R00420, EC 5.1.3.14). Catalysed by UDP-N-acetylglucosamine 2-epimerase (non-hydrolysing): BST91_03945.
(2) UDP-N-acetyl-D-mannosamine <=> UDP-N-acetyl-D-mannosaminouronate. UDP-N-acetyl-D-mannosamine + 2 NAD+ + H2O <=> UDP-N-acetyl-D-mannosaminouronate + 2 NADH + 2 H+ (R03317, EC 1.1.1.336). Catalysed by UDP-N-acetyl-D-mannosaminuronic acid dehydrogenase: BST91_03950.

Reaction sequence 5 (genes listed for only part of it):
(1) D-Fructose 6-phosphate <=> D-Mannose 6-phosphate. Reaction R00772.
(2) D-Mannose 6-phosphate <=> D-Mannose 1-phosphate (R01818, EC 5.4.2.8). Catalysed by phosphomannomutase: BST91_04505.
(3) D-Mannose 1-phosphate <=> GDP-mannose. GTP + D-Mannose 1-phosphate <=> Diphosphate + GDP-mannose (R00885, EC 2.7.7.13). Catalysed by mannose-1-phosphate guanylyltransferase: BST91_06895.

Reaction sequence 6 (genes listed for only part of it):
(1) Chorismate <=> Isochorismate (R01717, EC 5.4.4.2). Catalysed by isochorismate synthase: BST91_06415.
(2) Isochorismate <=> 2-Succinyl-5-enolpyruvyl-6-hydroxy-3-cyclohexene-1-carboxylate. Isochorismate + 2-Oxoglutarate <=> 2-Succinyl-5-enolpyruvyl-6-hydroxy-3-cyclohexene-1-carboxylate + CO2 (R08165, EC 2.2.1.9). Catalysed by 2-succinyl-5-enolpyruvyl-6-hydroxy-3-cyclohexene-1-carboxylate synthase: BST91_06410.
(3) 2-Succinyl-5-enolpyruvyl-6-hydroxy-3-cyclohexene-1-carboxylate <=> (1R,6R)-6-Hydroxy-2-succinylcyclohexa-2,4-diene-1-carboxylate. Reaction R08166.
(4) (1R,6R)-6-Hydroxy-2-succinylcyclohexa-2,4-diene-1-carboxylate <=> 2-Succinylbenzoate. 2-Succinylbenzoate + H2O <=> (1R,6R)-6-Hydroxy-2-succinylcyclohexa-2,4-diene-1-carboxylate (R04031, EC 4.2.1.113). Catalysed by o-succinylbenzoate synthase: BST91_02255.
(5) 2-Succinylbenzoate <=> 2-Succinylbenzoyl-CoA. ATP + 2-Succinylbenzoate + CoA <=> AMP + Diphosphate + 2-Succinylbenzoyl-CoA (R04030, EC 6.2.1.26). Catalysed by o-succinylbenzoate---CoA ligase: BST91_02265.
(6) 2-Succinylbenzoyl-CoA <=> 1,4-Dihydroxy-2-naphthoyl-CoA. 2-Succinylbenzoyl-CoA <=> 1,4-Dihydroxy-2-naphthoyl-CoA + H2O (R07263, EC 4.1.3.36). Catalysed by naphthoate synthase: BST91_06380.
(7) 1,4-Dihydroxy-2-naphthoyl-CoA <=> 1,4-Dihydroxy-2-naphthoate. 1,4-Dihydroxy-2-naphthoyl-CoA + H2O <=> 1,4-Dihydroxy-2-naphthoate + CoA (R07262, EC 3.1.2.28). Catalysed by 1,4-dihydroxy-2-naphthoyl-CoA hydrolase: BST91_06420.
(8) 1,4-Dihydroxy-2-naphthoate + all-trans-Polyprenyl diphosphate <=> Demethylmenaquinol. all-trans-Polyprenyl diphosphate + 1,4-Dihydroxy-2-naphthoate <=> Demethylmenaquinol + Diphosphate + CO2 (R10757, EC 2.5.1.74). Catalysed by 1,4-dihydroxy-2-naphthoate polyprenyltransferase: BST91_04130.
(9) Demethylmenaquinol <=> Menaquinol. Demethylmenaquinol + S-Adenosyl-L-methionine <=> Menaquinol + S-Adenosyl-L-homocysteine (R09736, EC 2.1.1.163). Catalysed by demethylmenaquinone methyltransferase / 2-methoxy-6-polyprenyl-1,4-benzoquinol methylase: BST91_00595.

Reaction sequence 7 (genes listed for only part of it):
(1) GTP <=> Formamidopyrimidine nucleoside triphosphate. GTP + H2O <=> Formamidopyrimidine nucleoside triphosphate (R00428, EC 3.5.4.16). Catalysed by GTP cyclohydrolase IA: BST91_00325.
(2) Formamidopyrimidine nucleoside triphosphate <=> 2,5-Diaminopyrimidine nucleoside triphosphate. Formamidopyrimidine nucleoside triphosphate + H2O <=> 2,5-Diaminopyrimidine nucleoside triphosphate + Formate (R05046, EC 3.5.4.16). Catalysed by GTP cyclohydrolase IA: BST91_00325.
(3) 2,5-Diaminopyrimidine nucleoside triphosphate <=> 2,5-Diamino-6-(5'-triphosphoryl-3',4'-trihydroxy-2'-oxopentyl)-amino-4-oxopyrimidine (R05048, EC 3.5.4.16). Catalysed by GTP cyclohydrolase IA: BST91_00325.
(4) 2,5-Diamino-6-(5'-triphosphoryl-3',4'-trihydroxy-2'-oxopentyl)-amino-4-oxopyrimidine <=> 7,8-Dihydroneopterin 3'-triphosphate. 7,8-Dihydroneopterin 3'-triphosphate + H2O <=> 2,5-Diamino-6-(5'-triphosphoryl-3',4'-trihydroxy-2'-oxopentyl)-amino-4-oxopyrimidine (R04639, EC 3.5.4.16). Catalysed by GTP cyclohydrolase IA: BST91_00325.
(5) 7,8-Dihydroneopterin 3'-triphosphate <=> 6-Pyruvoyltetrahydropterin. 7,8-Dihydroneopterin 3'-triphosphate <=> 6-Pyruvoyltetrahydropterin + Triphosphate (R04286, EC 4.2.3.12). Catalysed by 6-pyruvoyltetrahydropterin/6-carboxytetrahydropterin synthase: BST91_09150.
(6) 6-Pyruvoyltetrahydropterin <=> Tetrahydrobiopterin. Reaction R08208.

Reaction sequence 8:
(1) Dimethylallyl diphosphate + Isopentenyl diphosphate <=> Geranyl diphosphate. Dimethylallyl diphosphate + Isopentenyl diphosphate <=> Diphosphate + Geranyl diphosphate (R01658, EC 2.5.1.1). Catalysed by geranylgeranyl diphosphate synthase, type II: BST91_12590.
(2) Geranyl diphosphate + Isopentenyl diphosphate <=> trans,trans-Farnesyl diphosphate. Geranyl diphosphate + Isopentenyl diphosphate <=> Diphosphate + trans,trans-Farnesyl diphosphate (R02003, EC 2.5.1.10). Catalysed by geranylgeranyl diphosphate synthase, type II: BST91_12590.
(3) trans,trans-Farnesyl diphosphate + Isopentenyl diphosphate <=> Geranylgeranyl diphosphate. trans,trans-Farnesyl diphosphate + Isopentenyl diphosphate <=> Diphosphate + Geranylgeranyl diphosphate (R02061, EC 2.5.1.29). Catalysed by geranylgeranyl diphosphate synthase, type II: BST91_12590.

Reaction sequence 9 (genes listed for only part of it):
(1) L-Valine <=> 3-Methyl-2-oxobutanoic acid. L-Valine + 2-Oxoglutarate <=> 3-Methyl-2-oxobutanoic acid + L-Glutamate (R01214, EC 2.6.1.42). Catalysed by branched-chain amino acid aminotransferase: BST91_04255, BST91_05060.
(2) 3-Methyl-2-oxobutanoic acid <=> 2-Dehydropantoate. Reaction R01226.
(3) 2-Dehydropantoate <=> (R)-Pantoate. Reaction R02472.
(4) New starting compound: L-Aspartate <=> beta-Alanine. L-Aspartate <=> beta-Alanine + CO2 (R00489, EC 4.1.1.11). Catalysed by aspartate 1-decarboxylase: BST91_11905; tyrosine decarboxylase / aspartate 1-decarboxylase: BST91_07530.
(5) (R)-Pantoate + beta-Alanine <=> Pantothenate. ATP + (R)-Pantoate + beta-Alanine <=> AMP + Diphosphate + Pantothenate (R02473, EC 6.3.2.1). Catalysed by pantoate--beta-alanine ligase: BST91_11900.

Reaction sequence 10 (genes listed for only part of it):
(1) 3-Phospho-D-glycerate <=> 3-Phosphonooxypyruvate. 3-Phospho-D-glycerate + NAD+ <=> 3-Phosphonooxypyruvate + NADH + H+ (R01513, EC 1.1.1.95). Catalysed by D-3-phosphoglycerate dehydrogenase / 2-oxoglutarate reductase: BST91_04425.
(2) 3-Phosphonooxypyruvate <=> O-Phospho-L-serine. Reaction R04173.
(3) O-Phospho-L-serine <=> L-Serine. O-Phospho-L-serine + H2O <=> L-Serine + Orthophosphate (R00582, EC 3.1.3.3). Catalysed by phosphoserine phosphatase: BST91_05285.

Reaction sequence 11 (genes listed for only part of it):
(1) Propanoyl-CoA <=> (S)-Methylmalonyl-CoA. Reaction R01859.
(2) (S)-Methylmalonyl-CoA <=> (R)-Methylmalonyl-CoA. (R)-Methylmalonyl-CoA <=> (S)-Methylmalonyl-CoA (R02765, EC 5.1.99.1). Catalysed by methylmalonyl-CoA/ethylmalonyl-CoA epimerase: BST91_11580.
(3) (R)-Methylmalonyl-CoA <=> Succinyl-CoA (R00833, EC 5.4.99.2). Catalysed by methylmalonyl-CoA mutase: BST91_05220, BST91_05225.

Reaction sequence 12 (genes listed for only part of it):
(1) Lycopene <=> gamma-Carotene (R05341, EC 5.5.1.19). Catalysed by lycopene beta-cyclase: BST91_06585.
(2) gamma-Carotene <=> beta-Carotene (R03824, EC 5.5.1.19). Catalysed by lycopene beta-cyclase: BST91_06585.
(3) beta-Carotene => beta-Cryptoxanthin. Reaction R07558.
(4) beta-Cryptoxanthin => Zeaxanthin. Reaction R07559.

Further reactions:
- 3-Oxopalmitoyl-CoA <=> Tetradecanoyl-CoA + Acetyl-CoA. Tetradecanoyl-CoA + Acetyl-CoA <=> CoA + 3-Oxopalmitoyl-CoA (R03991, EC 2.3.1.16). Catalysed by acetyl-CoA acyltransferase: BST91_03335.
- 3-Oxotetradecanoyl-CoA <=> Lauroyl-CoA + Acetyl-CoA. Lauroyl-CoA + Acetyl-CoA <=> CoA + 3-Oxotetradecanoyl-CoA (R03858, EC 2.3.1.16). Catalysed by acetyl-CoA acyltransferase: BST91_03335.
- 3-Oxododecanoyl-CoA <=> Decanoyl-CoA + Acetyl-CoA. Decanoyl-CoA + Acetyl-CoA <=> CoA + 3-Oxododecanoyl-CoA (R04742, EC 2.3.1.16). Catalysed by acetyl-CoA acyltransferase: BST91_03335.
- 3-Oxodecanoyl-CoA <=> Octanoyl-CoA + Acetyl-CoA. Octanoyl-CoA + Acetyl-CoA <=> CoA + 3-Oxodecanoyl-CoA (R03778, EC 2.3.1.16). Catalysed by acetyl-CoA acyltransferase: BST91_03335.
- 3-Oxooctanoyl-CoA <=> Hexanoyl-CoA + Acetyl-CoA. Hexanoyl-CoA + Acetyl-CoA <=> CoA + 3-Oxooctanoyl-CoA (R04747, EC 2.3.1.16). Catalysed by acetyl-CoA acyltransferase: BST91_03335.
- 3-Oxohexanoyl-CoA <=> Butanoyl-CoA + Acetyl-CoA. Acetyl-CoA + Butanoyl-CoA <=> CoA + 3-Oxohexanoyl-CoA (R01177, EC 2.3.1.16, 2.3.1.9). Catalysed by acetyl-CoA C-acetyltransferase: BST91_06330; acetyl-CoA acyltransferase: BST91_03335.
- Acetoacetyl-CoA <=> Acetyl-CoA. 2 Acetyl-CoA <=> CoA + Acetoacetyl-CoA (R00238, EC 2.3.1.16, 2.3.1.9). Catalysed by acetyl-CoA C-acetyltransferase: BST91_06330; acetyl-CoA acyltransferase: BST91_03335.
- Acetyl-CoA <=> Malonyl-CoA. ATP + Acetyl-CoA + HCO3- <=> ADP + Orthophosphate + Malonyl-CoA (R00742, EC 6.4.1.2). Catalysed by acetyl-CoA carboxylase, biotin carboxylase subunit: BST91_12015; acetyl-CoA carboxylase carboxyl transferase subunit beta: BST91_00570; acetyl-CoA carboxylase biotin carboxyl carrier protein: BST91_12010.
- Succinate <=> Fumarate. Quinone + Succinate <=> Hydroquinone + Fumarate (R02164, EC 1.3.5.1). Catalysed by succinate dehydrogenase flavoprotein subunit: sdhA (BST91_10610); succinate dehydrogenase cytochrome b subunit: BST91_10615.
- 3-Oxo-OPC8-CoA <=> OPC6-CoA. OPC6-CoA + Acetyl-CoA <=> CoA + 3-Oxo-OPC8-CoA (R07891, EC 2.3.1.16). Catalysed by acetyl-CoA acyltransferase: BST91_03335.
- 3-Oxo-OPC6-CoA <=> OPC4-CoA. OPC4-CoA + Acetyl-CoA <=> CoA + 3-Oxo-OPC6-CoA (R07895, EC 2.3.1.16). Catalysed by acetyl-CoA acyltransferase: BST91_03335.
- 3-Oxo-OPC4-CoA <=> (+)-7-Isojasmonic acid CoA. (+)-7-Isojasmonic acid CoA + Acetyl-CoA <=> CoA + 3-Oxo-OPC4-CoA (R07899, EC 2.3.1.16). Catalysed by acetyl-CoA acyltransferase: BST91_03335.
- Dolichyl phosphate <=> Dolichyl beta-D-glucosyl phosphate. UDP-glucose + Dolichyl phosphate <=> UDP + Dolichyl beta-D-glucosyl phosphate (R01005, EC 2.4.1.117). Catalysed by dolichyl-phosphate beta-glucosyltransferase: BST91_11495.
- Succinate <=> Succinyl-CoA. ATP + Succinate + CoA <=> ADP + Orthophosphate + Succinyl-CoA (R00405, EC 6.2.1.5). Catalysed by succinyl-CoA synthetase alpha subunit: BST91_05940.
- (2S)-Ethylmalonyl-CoA <=> (2R)-Ethylmalonyl-CoA (R09979, EC 5.1.99.1). Catalysed by methylmalonyl-CoA/ethylmalonyl-CoA epimerase: BST91_11580.
- 3-Phospho-D-glyceroyl phosphate <=> D-Glyceraldehyde 3-phosphate. D-Glyceraldehyde 3-phosphate + Orthophosphate + NAD+ <=> 3-Phospho-D-glyceroyl phosphate + NADH + H+ (R01061, EC 1.2.1.12). Catalysed by glyceraldehyde 3-phosphate dehydrogenase (phosphorylating): BST91_03145.
- D-Glyceraldehyde 3-phosphate <=> Glycerone phosphate (R01015, EC 5.3.1.1). Catalysed by triosephosphate isomerase (TIM): BST91_01985.
- D-Fructose 6-phosphate + D-Glyceraldehyde 3-phosphate <=> D-Erythrose 4-phosphate + D-Xylulose 5-phosphate (R01067, EC 2.2.1.1). Catalysed by transketolase: BST91_06505, BST91_06510.
- Sedoheptulose 7-phosphate + D-Glyceraldehyde 3-phosphate <=> D-Ribose 5-phosphate + D-Xylulose 5-phosphate (R01641, EC 2.2.1.1). Catalysed by transketolase: BST91_06505, BST91_06510.
- 7,8-Dihydroneopterin 3'-triphosphate <=> 7,8-Dihydroneopterin. 7,8-Dihydroneopterin 3'-triphosphate + 3 H2O <=> 7,8-Dihydroneopterin + 3 Orthophosphate (R04620, EC 3.1.3.1). Catalysed by alkaline phosphatase D: BST91_12300.
- 7,8-Dihydroneopterin <=> 6-(Hydroxymethyl)-7,8-dihydropterin. 7,8-Dihydroneopterin <=> Glycolaldehyde + 6-(Hydroxymethyl)-7,8-dihydropterin (R03504, EC 4.1.2.25). Catalysed by 7,8-dihydroneopterin aldolase/epimerase/oxygenase: BST91_11295.
- 5-Phospho-alpha-D-ribose 1-diphosphate + L-Glutamine <=> 5-Phosphoribosylamine. 5-Phosphoribosylamine + Diphosphate + L-Glutamate <=> L-Glutamine + 5-Phospho-alpha-D-ribose 1-diphosphate + H2O (R01072, EC 2.4.2.14). Catalysed by amidophosphoribosyltransferase: BST91_10075.
- 1-(5-Phospho-D-ribosyl)-5-amino-4-imidazolecarboxylate <=> 1-(5'-Phosphoribosyl)-5-amino-4-(N-succinocarboxamide)-imidazole. ATP + 1-(5-Phospho-D-ribosyl)-5-amino-4-imidazolecarboxylate + L-Aspartate <=> ADP + Orthophosphate + 1-(5'-Phosphoribosyl)-5-amino-4-(N-succinocarboxamide)-imidazole (R04591, EC 6.3.2.6). Catalysed by phosphoribosylaminoimidazole-succinocarboxamide synthase: BST91_04650.
- 15-cis-Phytoene <=> all-trans-Phytofluene. 15-cis-Phytoene + Acceptor <=> all-trans-Phytofluene + Reduced acceptor (R09692, EC 1.3.99.28, 1.3.99.29, 1.3.99.31). Catalysed by phytoene desaturase: BST91_06560.
- all-trans-Phytofluene <=> all-trans-zeta-Carotene. all-trans-Phytofluene + Acceptor <=> all-trans-zeta-Carotene + Reduced acceptor (R04787, EC 1.3.99.28, 1.3.99.29, 1.3.99.31). Catalysed by phytoene desaturase: BST91_06560.
- all-trans-zeta-Carotene <=> all-trans-Neurosporene. all-trans-zeta-Carotene + Reduced acceptor + Oxygen <=> all-trans-Neurosporene + 2 H2O + Acceptor (R04798, EC 1.3.99.26, 1.3.99.28, 1.3.99.31). Catalysed by phytoene desaturase: BST91_06560.
- all-trans-Neurosporene <=> Lycopene. all-trans-Neurosporene + Reduced acceptor + Oxygen <=> Lycopene + Acceptor + 2 H2O (R04800, EC 1.3.99.26, 1.3.99.31). Catalysed by phytoene desaturase: BST91_06560.
- (S)-3-Methyl-2-oxopentanoic acid <=> L-Isoleucine. L-Isoleucine + 2-Oxoglutarate <=> (S)-3-Methyl-2-oxopentanoic acid + L-Glutamate (R02199, EC 2.6.1.42). Catalysed by branched-chain amino acid aminotransferase: BST91_04255, BST91_05060.
- alpha-D-Glucose 6-phosphate <=> D-Fructose 6-phosphate (R13199, EC 5.3.1.9). Catalysed by glucose-6-phosphate isomerase: BST91_12835.
- 3-Phospho-D-glycerate <=> 2-Phospho-D-glycerate. 2-Phospho-D-glycerate <=> 3-Phospho-D-glycerate (R01518, EC 5.4.2.11). Catalysed by 2,3-bisphosphoglycerate-dependent phosphoglycerate mutase: BST91_04715.
- L-Histidinol <=> L-Histidinal. L-Histidinol + NAD+ <=> L-Histidinal + NADH + H+ (R03012, EC 1.1.1.23). Catalysed by histidinol dehydrogenase: BST91_01470.
- L-Histidinal <=> L-Histidine. L-Histidinal + H2O + NAD+ <=> L-Histidine + NADH + H+ (R01163, EC 1.1.1.23). Catalysed by histidinol dehydrogenase: BST91_01470.
- Glycine <=> L-Serine. 5,10-Methylenetetrahydrofolate + Glycine + H2O <=> Tetrahydrofolate + L-Serine (R00945, EC 2.1.2.1). Catalysed by glycine hydroxymethyltransferase: glyA (BST91_02555).
- alpha-D-Glucose 6-phosphate <=> beta-D-Glucose 6-phosphate (R02739, EC 5.3.1.9). Catalysed by glucose-6-phosphate isomerase: BST91_12835.
- Coproporphyrinogen III <=> Protoporphyrinogen IX. Coproporphyrinogen III + 2 S-Adenosyl-L-methionine <=> Protoporphyrinogen IX + 2 CO2 + 2 L-Methionine + 2 5'-Deoxyadenosine (R06895, EC 1.3.98.3). Catalysed by oxygen-independent coproporphyrinogen III oxidase: BST91_07390.
- Glycine <=> Ammonia. Glycine + Tetrahydrofolate + NAD+ <=> 5,10-Methylenetetrahydrofolate + Ammonia + CO2 + NADH + H+ (R01221, EC 1.4.1.27). Catalysed by dihydrolipoyl dehydrogenase: BST91_03895, BST91_08500.
- Malonyl-[acp] methyl ester <=> 3-Ketoglutaryl-[acp] methyl ester. Malonyl-[acp] methyl ester + Malonyl-[acyl-carrier protein] <=> 3-Ketoglutaryl-[acp] methyl ester + CO2 + Acyl-carrier protein (R10115, EC 2.3.1.179). Catalysed by 3-oxoacyl-[acyl-carrier-protein] synthase II: BST91_12070.
- Enoylglutaryl-[acp] methyl ester <=> Glutaryl-[acp] methyl ester. Enoylglutaryl-[acp] methyl ester + NADPH + H+ <=> Glutaryl-[acp] methyl ester + NADP+ (R10118, EC 1.3.1.10). Catalysed by enoyl-[acyl-carrier protein] reductase I: BST91_06965.
- Glutaryl-[acp] methyl ester <=> 3-Ketopimeloyl-[acp] methyl ester. Glutaryl-[acp] methyl ester + Malonyl-[acyl-carrier protein] <=> 3-Ketopimeloyl-[acp] methyl ester + CO2 + Acyl-carrier protein (R10119, EC 2.3.1.179). Catalysed by 3-oxoacyl-[acyl-carrier-protein] synthase II: BST91_12070.
- Enoylpimeloyl-[acp] methyl ester <=> Pimeloyl-[acyl-carrier protein] methyl ester. Enoylpimeloyl-[acp] methyl ester + NADPH + H+ <=> Pimeloyl-[acyl-carrier protein] methyl ester + NADP+ (R10122, EC 1.3.1.10). Catalysed by enoyl-[acyl-carrier protein] reductase I: BST91_06965.
- 2,5-Diamino-6-(5-phospho-D-ribosylamino)pyrimidin-4(3H)-one <=> 5-Amino-6-(5'-phosphoribosylamino)uracil. 2,5-Diamino-6-(5-phospho-D-ribosylamino)pyrimidin-4(3H)-one + H2O <=> 5-Amino-6-(5'-phosphoribosylamino)uracil + Ammonia (R03459, EC 3.5.4.26). Catalysed by diaminohydroxyphosphoribosylaminopyrimidine deaminase / 5-amino-6-(5-phosphoribosylamino)uracil reductase: BST91_02310.
- 5-Amino-6-(5'-phosphoribosylamino)uracil <=> 5-Amino-6-(5'-phospho-D-ribitylamino)uracil. 5-Amino-6-(5'-phospho-D-ribitylamino)uracil + NADP+ <=> 5-Amino-6-(5'-phosphoribosylamino)uracil + NADPH + H+ (R03458, EC 1.1.1.193). Catalysed by diaminohydroxyphosphoribosylaminopyrimidine deaminase / 5-amino-6-(5-phosphoribosylamino)uracil reductase: BST91_02310.
- Riboflavin <=> FMN. ATP + Riboflavin <=> ADP + FMN (R00549, EC 2.7.1.26). Catalysed by riboflavin kinase / FMN adenylyltransferase: BST91_00120.
- FMN <=> FAD. ATP + FMN <=> Diphosphate + FAD (R00161, EC 2.7.7.2). Catalysed by riboflavin kinase / FMN adenylyltransferase: BST91_00120.
- 2-Methoxy-6-all-trans-polyprenyl-1,4-benzoquinol <=> 5-Methoxy-2-methyl-3-(all-trans-polyprenyl)benzene-1,4-diol. S-Adenosyl-L-methionine + 2-Methoxy-6-all-trans-polyprenyl-1,4-benzoquinol <=> S-Adenosyl-L-homocysteine + 5-Methoxy-2-methyl-3-(all-trans-polyprenyl)benzene-1,4-diol (R09737, EC 2.1.1.201). Catalysed by demethylmenaquinone methyltransferase / 2-methoxy-6-polyprenyl-1,4-benzoquinol methylase: BST91_00595.
- 4-Phospho-L-aspartate <=> L-Aspartate 4-semialdehyde. L-Aspartate 4-semialdehyde + Orthophosphate + NADP+ <=> 4-Phospho-L-aspartate + NADPH + H+ (R02291, EC 1.2.1.11). Catalysed by aspartate-semialdehyde dehydrogenase: BST91_11860.
- D-Glucuronate <=> L-Gulonate. L-Gulonate + NADP+ <=> D-Glucuronate + NADPH + H+ (R01481, EC 1.1.1.2). Catalysed by alcohol dehydrogenase (NADP+): BST91_08540.
- Phenylacetyl-CoA <=> 2-(1,2-Epoxy-1,2-dihydrophenyl)acetyl-CoA. Phenylacetyl-CoA + Oxygen + NADPH + H+ <=> 2-(1,2-Epoxy-1,2-dihydrophenyl)acetyl-CoA + H2O + NADP+ (R09838, EC 1.14.13.149). Catalysed by ring-1,2-phenylacetyl-CoA epoxidase subunit PaaB: BST91_08455; ring-1,2-phenylacetyl-CoA epoxidase subunit PaaD: BST91_08445; ring-1,2-phenylacetyl-CoA epoxidase subunit PaaE: BST91_11385.
- 2-Oxepin-2(3H)-ylideneacetyl-CoA <=> 3-Oxo-5,6-dehydrosuberyl-CoA semialdehyde. 2-Oxepin-2(3H)-ylideneacetyl-CoA + H2O <=> 3-Oxo-5,6-dehydrosuberyl-CoA semialdehyde (R09836, EC 3.3.2.12). Catalysed by oxepin-CoA hydrolase / 3-oxo-5,6-dehydrosuberyl-CoA semialdehyde dehydrogenase: BST91_08370.
- 3-Oxo-5,6-dehydrosuberyl-CoA semialdehyde <=> 3-Oxo-5,6-dehydrosuberyl-CoA. 3-Oxo-5,6-dehydrosuberyl-CoA semialdehyde + NADP+ + H2O <=> 3-Oxo-5,6-dehydrosuberyl-CoA + NADPH + H+ (R09820, EC 1.2.1.91). Catalysed by oxepin-CoA hydrolase / 3-oxo-5,6-dehydrosuberyl-CoA semialdehyde dehydrogenase: BST91_08370.
- 3-Oxoadipyl-CoA <=> Succinyl-CoA. Succinyl-CoA + Acetyl-CoA <=> CoA + 3-Oxoadipyl-CoA (R00829, EC 2.3.1.16). Catalysed by acetyl-CoA acyltransferase: BST91_03335.
- L-Tryptophan <=> L-Formylkynurenine. L-Tryptophan + Oxygen <=> L-Formylkynurenine (R00678, EC 1.13.11.11). Catalysed by tryptophan 2,3-dioxygenase: BST91_12845.
- L-Leucine <=> 4-Methyl-2-oxopentanoate. L-Leucine + 2-Oxoglutarate <=> 4-Methyl-2-oxopentanoate + L-Glutamate (R01090, EC 2.6.1.42). Catalysed by branched-chain amino acid aminotransferase: BST91_04255, BST91_05060.
- 4-Methyl-2-oxopentanoate + Thiamin diphosphate <=> 3-Methyl-1-hydroxybutyl-ThPP + CO2 (R07601, EC 1.2.4.4). Catalysed by 2-oxoisovalerate dehydrogenase E1 component: BST91_04880, BST91_08235.
- 3-Methyl-1-hydroxybutyl-ThPP + Enzyme N6-(lipoyl)lysine <=> [Dihydrolipoyllysine-residue (2-methylpropanoyl)transferase] S-(3-methylbutanoyl)dihydrolipoyllysine + Thiamin diphosphate (R07602, EC 1.2.4.4). Catalysed by 2-oxoisovalerate dehydrogenase E1 component: BST91_04880, BST91_08235.
- Enzyme N6-(dihydrolipoyl)lysine <=> Enzyme N6-(lipoyl)lysine. Enzyme N6-(dihydrolipoyl)lysine + NAD+ <=> Enzyme N6-(lipoyl)lysine + NADH + H+ (R07618, EC 1.8.1.4). Catalysed by dihydrolipoyl dehydrogenase: BST91_03895, BST91_08500.
- 3-Methylcrotonyl-CoA <=> 3-Methylglutaconyl-CoA. ATP + 3-Methylcrotonyl-CoA + HCO3- <=> ADP + Orthophosphate + 3-Methylglutaconyl-CoA (R04138, EC 6.4.1.4). Catalysed by 3-methylcrotonyl-CoA carboxylase beta subunit: BST91_08250.
- (S)-3-Hydroxy-3-methylglutaryl-CoA <=> Acetoacetate. (S)-3-Hydroxy-3-methylglutaryl-CoA <=> Acetyl-CoA + Acetoacetate (R01360, EC 4.1.3.4). Catalysed by hydroxymethylglutaryl-CoA lyase: BST91_08480.
- D-Glyceraldehyde 3-phosphate + Pyruvate <=> 1-Deoxy-D-xylulose 5-phosphate. Pyruvate + D-Glyceraldehyde 3-phosphate <=> 1-Deoxy-D-xylulose 5-phosphate + CO2 (R05636, EC 2.2.1.7). Catalysed by 1-deoxy-D-xylulose-5-phosphate synthase: BST91_12540.
- Oxaloacetate <=> L-Aspartate. L-Aspartate + 2-Oxoglutarate <=> Oxaloacetate + L-Glutamate (R00355, EC 2.6.1.1). Catalysed by aspartate aminotransferase: BST91_01615.
- D-4'-Phosphopantothenate <=> (R)-4'-Phosphopantothenoyl-L-cysteine. CTP + D-4'-Phosphopantothenate + L-Cysteine <=> CMP + Diphosphate + (R)-4'-Phosphopantothenoyl-L-cysteine (R04231, EC 6.3.2.5). Catalysed by phosphopantothenoylcysteine decarboxylase / phosphopantothenate---cysteine ligase: BST91_06980.
- (R)-4'-Phosphopantothenoyl-L-cysteine <=> Pantetheine 4'-phosphate. (R)-4'-Phosphopantothenoyl-L-cysteine <=> Pantetheine 4'-phosphate + CO2 (R03269, EC 4.1.1.36). Catalysed by phosphopantothenoylcysteine decarboxylase / phosphopantothenate---cysteine ligase: BST91_06980.
- 7,8-Dihydroneopterin 3'-triphosphate <=> 6-Carboxy-5,6,7,8-tetrahydropterin. 7,8-Dihydroneopterin 3'-triphosphate + H2O <=> 6-Carboxy-5,6,7,8-tetrahydropterin + Acetaldehyde + Triphosphate (R09959, EC 4.1.2.50). Catalysed by 6-pyruvoyltetrahydropterin/6-carboxytetrahydropterin synthase: BST91_09150.

This pathway is Metabolic pathways - Nonlabens tegetincola.
KEGG pathway nsd01100
Class: Pathway map
